Organism: Parabacteroides goldsteinii dnLKV18
Category: Metabolite Pathway / Metabolic
Propagated by homology from SMP0000941

Description
The sulfur metabolism pathway starts in three possible ways. The first is the uptake of sulfate through an active transport reaction via a sulfate transport system containing an ATP-binding protein which hydrolyses ATP. Sulfate is converted by the sulfate adenylyltransferase enzymatic complex to adenosine phosphosulfate through the addition of adenine from a molecule of ATP, along with one phosphate group. Adenosine phosphosulfate is further converted to phoaphoadenosine phosphosulfate through an ATP hydrolysis and dehydrogenation reaction by the adenylyl-sulfate kinase. Phoaphoadenosine phosphosulfate is finally dehydrogenated and converted to sulfite by phosphoadenosine phosphosulfate reductase. This reaction requires magnesium, and adenosine 3',5'-diphosphate is the bi-product. A thioredoxin is also oxidized. Sulfite can also be produced from the dehydrogenation of cyanide along with the conversion of thiosulfate to thiocyanate by the thiosulfate sulfurtransferase enzymatic complex. Sulfite next undergoes a series of reactions that lead to the production of pyruvic acid, which is a precursor for pathways such as gluconeogenesis. The first reaction in this series is the conversion of sulfite to hydrogen sulfide through hygrogenation and the deoxygenation of sulfite to form a water molecule. The reaction is catalyzed by the sulfite reductase [NADPH] flavoprotein alpha and beta components. Siroheme, 4Fe-4S, flavin mononucleotide, and FAD function as cofactors or prosthetic groups. Hydrogen sulfide next undergoes dehydrogenation in a reversible reaction to form L-Cysteine and acetic acid, via the cysteine synthase complex and the coenzyme pyridoxal 5'-phosphate. L-Cysteine is dehydrogenated and converted to 2-aminoacrylic acid (a bronsted acid) and hydrogen sulfide(which may be reused) by a larger enzymatic complex composed of cysteine synthase A/B, protein malY, cystathionine-β-lyase, and tryptophanase, along with the coenzyme pyridoxal 5'-phosphate. 2-aminoacrylic acid isomerizes to 2-iminopropanoate, which along with a water molecule and a hydrogen ion is lastly converted to pyruvic acid and ammonium in a spontaneous fashion. The second possible initial starting point for sulfur metabolism is the import of taurine(an alternate sulfur source) into the cytoplasm via the taurine ABC transporter complex. Taurine, oxoglutaric acid, and oxygen are converted to sulfite by the alpha-ketoglutarate-dependent taurine dioxygenase. Carbon dioxide, succinic acid, and aminoacetaldehyde are bi-products of this reaction. Sulfite next enters pyruvic acid synthesis as already described. The third variant of sulfur metabolism starts with the import of an alkyl sulfate, in this case 1-butanesulfonate, into the cytoplasm via an aliphatic sulfonate ABC transporter complex which hydrolyses ATP. 1-butanesulfonate is dehydrogenated and along with oxygen is converted to sulfite and betaine aldehyde by the FMNH2-dependent alkanesulfonate monooxygenase enzyme. Water and flavin mononucleotide(which is used in a subsequent reaction as a prosthetic group) are also produced. Sulfite is next converted to pyruvic acid by the process already described.

Pathway: Sulfur Metabolism (Propanesulfonate) (SMP0419765)